729.347 (emmamglass/PATHGENN): Sulfur metabolism
Organism: Parahaemophilus parainfluenzae
6 reactions and 6 genes.
The model file names no subsystems; reactions are grouped by the subsystem or pathway that their identifiers have in BiGG, VMH, KEGG or MetaCyc, so a group may be only a fragment of its pathway.
Gene identifiers with a prefix, such as nag:AArcMg_3529, appear to be sequence matches in KEGG and can belong to other species.

1. thiosulfate:6-decylubiquinone oxidoreductase (rxn04961_c), EC 1.8.5.2
   Decylubiquinone + 2 H2S2O3 ⇌ Decylubiquinol + Tetrathionate  (cytosol)
   Genes: nag:AArcMg_3529

2. 3'-Phospho-5'-Adenylyl Sulfate 3'-Phosphohydrolase (rxn33222_c), EC 3.1.3.7
   3-phosphoadenylylsulfate + H2O → Phosphate + APS  (cytosol)
   Genes: hpr:PARA_07330

3. thiosulfate:cyanide sulfurtranserase (rxn01416_c), EC 2.8.1.1
   HCN + H2S2O3 ⇌ Thiocyanate + H+ + Sulfite  (cytosol)
   Genes: fgu:SD28_01075 or hpr:PARA_04830

4. Sulfite Reductase (Ferredoxin) (rxn32796_c), EC 1.8.7.1
   Sulfite + 6 Reducedferredoxin + 6 H+ ⇌ H2S + 6 Oxidizedferredoxin + 3 H2O  (cytosol)
   Genes: wsu:WS1004

5. alkanesulfonate, reduced-FMN:oxygen oxidoreductase (rxn07204_c), EC 1.14.14.5
   Alkanesulfonate + FMNH2 + O2 ⇌ H2O + FMN + Sulfite + RCHO  (cytosol)
   Genes: pam:PANA_1376

6. L-Homocysteine Hydrogen-Sulfide-Lyase (Deaminating; 2-Oxobutanoate-Forming) (rxn00949_c), EC 4.4.1.2
   H2O + Homocysteine → NH3 + H+ + 2-Oxobutyrate + H2S  (cytosol)